Pathway: Biosynthesis of nucleotide sugars - Amycolatopsis sp. EV170708-02-1
KEGG pathway amye01250
Organism: Amycolatopsis sp. EV170708-02-1 (Prokaryotes > Bacteria > Actinomycetota > Amycolatopsis)
Projected from a reference pathway through KEGG orthologs, so not all of it need apply to this organism.
Class: Pathway map

[dTDP-L-Rha biosynthesis, Glc-1P => dTDP-L-Rha (module M00793, complete in this genome)]
1. D-Glucose 1-phosphate => dTDP-glucose. dTTP + D-Glucose 1-phosphate <=> Diphosphate + dTDP-glucose (R02328, EC 2.7.7.24). Catalysed by glucose-1-phosphate thymidylyltransferase: rfbA (MJQ72_38670).
2. dTDP-glucose => dTDP-4-oxo-6-deoxy-D-glucose. dTDP-glucose <=> dTDP-4-oxo-6-deoxy-D-glucose + H2O (R06513, EC 4.2.1.46). Catalysed by dTDP-glucose 4,6-dehydratase: rfbB (MJQ72_36510).
3. dTDP-4-oxo-6-deoxy-D-glucose <=> dTDP-4-dehydro-beta-L-rhamnose (R06514, EC 5.1.3.13). Catalysed by dTDP-4-dehydrorhamnose 3,5-epimerase: MJQ72_38755.
4. dTDP-4-dehydro-beta-L-rhamnose => dTDP-L-rhamnose. dTDP-L-rhamnose + NADP+ <=> dTDP-4-dehydro-beta-L-rhamnose + NADPH + H+ (R02777, EC 1.1.1.133). Catalysed by dTDP-4-dehydrorhamnose reductase: rfbD (MJQ72_36505).

[UDP-Gal biosynthesis, Gal => UDP-Gal (module M00554, complete in this genome)]
1. alpha-D-Galactose => alpha-D-Galactose 1-phosphate. ATP + alpha-D-Galactose <=> ADP + alpha-D-Galactose 1-phosphate (R01092, EC 2.7.1.6). Catalysed by galactokinase: galK (MJQ72_04940).
2. alpha-D-Galactose 1-phosphate => UDP-alpha-D-galactose. UDP-glucose + alpha-D-Galactose 1-phosphate <=> D-Glucose 1-phosphate + UDP-alpha-D-galactose (R00955, EC 2.7.7.12). Catalysed by UDPglucose--hexose-1-phosphate uridylyltransferase: galT (MJQ72_14120).

[UDP-Galf biosynthesis, UDP-Glc => UDP-Galf (module M01004, complete in this genome)]
1. UDP-glucose <=> UDP-alpha-D-galactose (R00291, EC 5.1.3.2). Catalysed by UDP-glucose 4-epimerase: galE (MJQ72_04945), MJQ72_16540, MJQ72_39290, MJQ72_40775.
2. UDP-alpha-D-galactose <=> UDP-alpha-D-galactofuranose (R00505, EC 5.4.99.9). Catalysed by UDP-galactopyranose mutase: glf (MJQ72_40645).

[UDP-MurNAc biosynthesis, Fru-6P => UDP-MurNAc (module M00995, partly present)]
1. D-Fructose 6-phosphate => D-Glucosamine 6-phosphate. L-Glutamine + D-Fructose 6-phosphate <=> L-Glutamate + D-Glucosamine 6-phosphate (R00768, EC 2.6.1.16). Catalysed by glutamine---fructose-6-phosphate transaminase (isomerizing): MJQ72_12760, glmS (MJQ72_24775), glmS (MJQ72_37880).
2. D-Glucosamine 6-phosphate => alpha-D-Glucosamine 1-phosphate. alpha-D-Glucosamine 1-phosphate <=> D-Glucosamine 6-phosphate (R02060, EC 5.4.2.10). Catalysed by phosphoglucosamine mutase: MJQ72_26280, glmM (MJQ72_37940).
3. alpha-D-Glucosamine 1-phosphate => N-Acetyl-alpha-D-glucosamine 1-phosphate. Reaction R05332. No gene is listed for this step.
4. N-Acetyl-alpha-D-glucosamine 1-phosphate => UDP-N-acetyl-alpha-D-glucosamine. Reaction R00416. No gene is listed for this step.
5. UDP-N-acetyl-alpha-D-glucosamine => UDP-N-acetyl-3-(1-carboxyvinyl)-D-glucosamine. Phosphoenolpyruvate + UDP-N-acetyl-alpha-D-glucosamine <=> UDP-N-acetyl-3-(1-carboxyvinyl)-D-glucosamine + Orthophosphate (R00660, EC 2.5.1.7). Catalysed by UDP-N-acetylglucosamine 1-carboxyvinyltransferase: murA (MJQ72_16880).
6. UDP-N-acetyl-3-(1-carboxyvinyl)-D-glucosamine => UDP-N-acetylmuramate. UDP-N-acetylmuramate + NAD+ <=> UDP-N-acetyl-3-(1-carboxyvinyl)-D-glucosamine + NADH + H+ (R03191, EC 1.3.1.98). Catalysed by UDP-N-acetylmuramate dehydrogenase: MJQ72_39385. Alternatively: UDP-N-acetylmuramate + NADP+ <=> UDP-N-acetyl-3-(1-carboxyvinyl)-D-glucosamine + NADPH + H+ (R03192, EC 1.3.1.98). Catalysed by UDP-N-acetylmuramate dehydrogenase: MJQ72_39385.

[UDP-Glc biosynthesis, Glc => UDP-Glc (module M00549, partly present)]
1. alpha-D-Glucose => alpha-D-Glucose 6-phosphate. ATP + alpha-D-Glucose <=> ADP + alpha-D-Glucose 6-phosphate (R01786, EC 2.7.1.2). Catalysed by glucokinase: MJQ72_04765, MJQ72_32570. Alternatively: Polyphosphate + alpha-D-Glucose <=> Polyphosphate + alpha-D-Glucose 6-phosphate (R02189, EC 2.7.1.63). Catalysed by polyphosphate glucokinase: MJQ72_03865.
2. alpha-D-Glucose 6-phosphate => D-Glucose 1-phosphate. Reaction R00959. No gene is listed for this step.
3. D-Glucose 1-phosphate => UDP-glucose. UTP + D-Glucose 1-phosphate <=> Diphosphate + UDP-glucose (R00289, EC 2.7.7.9). Catalysed by UTP--glucose-1-phosphate uridylyltransferase: MJQ72_14330.

[dTDP-L-megosamine biosynthesis (module M00800, partly present)]
1. dTDP-4-oxo-6-deoxy-D-glucose => dTDP-3,4-dioxo-2,6-dideoxy-D-glucose. dTDP-4-oxo-6-deoxy-D-glucose <=> dTDP-3,4-dioxo-2,6-dideoxy-D-glucose + H2O (R05518, EC 4.2.1.159). Catalysed by dTDP-4-dehydro-6-deoxy-alpha-D-glucopyranose 2,3-dehydratase: MJQ72_33890.
2. dTDP-3,4-dioxo-2,6-dideoxy-D-glucose => dTDP-3-amino-2,3,6-trideoxy-4-keto-D-glucose. dTDP-3,4-dioxo-2,6-dideoxy-D-glucose + L-Glutamate <=> dTDP-3-amino-2,3,6-trideoxy-4-keto-D-glucose + 2-Oxoglutarate (R06631, EC 2.6.1.-). Catalysed by dTDP-3-amino-2,3,6-trideoxy-4-keto-D-glucose/dTDP-3-amino-3,4,6-trideoxy-alpha-D-glucose/dTDP-2,6-dideoxy-D-kanosamine transaminase: MJQ72_33880.
3. dTDP-3-amino-2,3,6-trideoxy-4-keto-D-glucose => dTDP-3-N,N-dimethylamino-2,3,6-trideoxy-4-keto-D-glucose. Reaction R11045. No gene is listed for this step.
4. dTDP-3-N,N-dimethylamino-2,3,6-trideoxy-4-keto-D-glucose <=> dTDP-3-N,N-dimethylamino-4-oxo-2,3,6-trideoxy-L-allose (R11046, EC 5.1.3.-). Catalysed by 5-epimerase: MJQ72_15765, MJQ72_33875.
5. dTDP-3-N,N-dimethylamino-4-oxo-2,3,6-trideoxy-L-allose => dTDP-L-megosamine. Reaction R11047. No gene is listed for this step.

[GDP-Man biosynthesis, Fru-6P => GDP-Man (module M01000, partly present)]
1. D-Fructose 6-phosphate <=> D-Mannose 6-phosphate. D-Mannose 6-phosphate <=> D-Fructose 6-phosphate (R00772, EC 5.3.1.8). Catalysed by mannose-6-phosphate isomerase: manA (MJQ72_15515), MJQ72_17830.
2. D-Mannose 6-phosphate <=> D-Mannose 1-phosphate (R01818, EC 5.4.2.8). Catalysed by phosphomannomutase: MJQ72_15500, MJQ72_37015.
3. D-Mannose 1-phosphate => GDP-mannose. Reaction R00885. No gene is listed for this step.

[Further reactions]
- UDP-N-acetyl-alpha-D-glucosamine => UDP-2-acetamido-2,6-dideoxy-beta-L-arabino-hexos-4-ulose. UDP-N-acetyl-alpha-D-glucosamine <=> UDP-2-acetamido-2,6-dideoxy-beta-L-arabino-hexos-4-ulose + H2O (R09697, EC 4.2.1.115). Catalysed by UDP-N-acetylglucosamine 4,6-dehydratase: pseB (MJQ72_40530).
- dTDP-3-methyl-4-oxo-2,6-dideoxy-D-glucose <=> dTDP-3-methyl-4-oxo-2,6-dideoxy-L-allose (R08934, EC 5.1.3.-). Catalysed by 5-epimerase: MJQ72_15765, MJQ72_33875.
- dTDP-4-oxo-2,6-dideoxy-D-allose <=> dTDP-4-oxo-2,6-dideoxy-L-mannose (R06433, EC 5.1.3.-). Catalysed by 5-epimerase: MJQ72_15765, MJQ72_33875.
- UDP-N-acetyl-alpha-D-glucosamine => UDP-N-acetyl-2-amino-2-deoxy-D-glucuronate. UDP-N-acetyl-alpha-D-glucosamine + 2 NAD+ + H2O <=> UDP-N-acetyl-2-amino-2-deoxy-D-glucuronate + 2 NADH + 2 H+ (R00421, EC 1.1.1.136). Catalysed by UDP-N-acetyl-D-glucosamine dehydrogenase: MJQ72_25765.
- dTDP-3-oxo-4,6-dideoxy-D-glucose => dTDP-3-amino-3,4,6-trideoxy-D-glucose. dTDP-3-oxo-4,6-dideoxy-D-glucose + L-Glutamate <=> dTDP-3-amino-3,4,6-trideoxy-D-glucose + 2-Oxoglutarate (R06426, EC 2.6.1.106). Catalysed by dTDP-3-amino-2,3,6-trideoxy-4-keto-D-glucose/dTDP-3-amino-3,4,6-trideoxy-alpha-D-glucose/dTDP-2,6-dideoxy-D-kanosamine transaminase: MJQ72_33880.
- dTDP-3-oxo-2,6-dideoxy-D-glucose <=> dTDP-2,6-dideoxy-D-kanosamine (R08928). Catalysed by dTDP-3-amino-2,3,6-trideoxy-4-keto-D-glucose/dTDP-3-amino-3,4,6-trideoxy-alpha-D-glucose/dTDP-2,6-dideoxy-D-kanosamine transaminase: MJQ72_33880.
- 1,6-Anhydro-N-acetyl-beta-muramate => N-Acetylmuramic acid 6-phosphate. ATP + 1,6-Anhydro-N-acetyl-beta-muramate + H2O <=> ADP + N-Acetylmuramic acid 6-phosphate (R12755, EC 2.7.1.170). Catalysed by anhydro-N-acetylmuramic acid kinase: MJQ72_29175.
- UDP-glucose => UDP-glucuronate. UDP-glucose + H2O + 2 NAD+ <=> UDP-glucuronate + 2 NADH + 2 H+ (R00286, EC 1.1.1.22). Catalysed by UDPglucose 6-dehydrogenase: MJQ72_16325, MJQ72_25535, MJQ72_41310.
- UDP-N-acetyl-alpha-D-glucosamine <=> UDP-N-acetyl-D-mannosamine (R00420, EC 5.1.3.14). Catalysed by UDP-N-acetylglucosamine 2-epimerase (non-hydrolysing): wecB (MJQ72_19295), wecB (MJQ72_24800), wecB (MJQ72_33740), wecB (MJQ72_37815), MJQ72_44080.
- dTDP-3-amino-2,3,6-trideoxy-C-methyl-D-erythro-hexopyranos-4-ulose <=> dTDP-L-4-oxovancosamine (R06628, EC 5.1.3.-). Catalysed by 5-epimerase: MJQ72_15765, MJQ72_33875.
- dTDP-L-4-oxovancosamine <=> dTDP-L-vancosamine (R06630). Catalysed by reductase VcaE: MJQ72_33885.
- dTDP-3-amino-2,3,6-trideoxy-4-keto-D-glucose <=> dTDP-3-amino-4-oxo-2,3,6-trideoxy-L-allose (R11138). Catalysed by 5-epimerase: MJQ72_15765, MJQ72_33875.
- GDP-mannose => GDP-D-mannuronate. GDP-mannose + H2O + 2 NAD+ <=> GDP-D-mannuronate + 2 NADH + 2 H+ (R00880, EC 1.1.1.132). Catalysed by GDP-mannose 6-dehydrogenase: MJQ72_38830.
- dTDP-6-deoxy-beta-L-talose <=> dTDP-L-rhamnose (R10279, EC 5.1.3.25). Catalysed by dTDP-L-rhamnose 4-epimerase: MJQ72_14215.
- alpha-D-Glucose 6-phosphate <=> D-Fructose 6-phosphate (R13199, EC 5.3.1.9). Catalysed by glucose-6-phosphate isomerase: MJQ72_02765.
- UDP-L-arabinose <=> UDP-L-arabinofuranose (R09009, EC 5.4.99.9). Catalysed by UDP-galactopyranose mutase: glf.
- D-Fructose => D-Fructose 6-phosphate. ATP + D-Fructose <=> ADP + D-Fructose 6-phosphate (R00760, EC 2.7.1.4). Catalysed by fructokinase: MJQ72_13660.

[Modules complete in this genome]
- UDP-Gal biosynthesis, Gal => UDP-Gal (M00554)
- dTDP-L-Rha biosynthesis, Glc-1P => dTDP-L-Rha (M00793)
- UDP-Galf biosynthesis, UDP-Glc => UDP-Galf (M01004)
